Transport in Haemophilus influenzae 2019
Subsystem of 1232659.5 (emmamglass/PATHGENN), a genome-scale metabolic model of Haemophilus influenzae 2019. It holds 36 reactions.
The model file names no subsystems; reactions are grouped by the subsystem or pathway that their identifiers have in BiGG, VMH, KEGG or MetaCyc, so a group may be only a fragment of its pathway.

- Cl- [extracellular] -> Cl- [cytosol]. chloride (Cl-1) transport via diffusion (extracellular to periplasm), no gene assigned.
- L-Valine [extracellular] -> L-Valine [cytosol]. Trans-Rxnbwi-115362.Ce.Maizeexp.Val_Val, no gene assigned.
- L-Tryptophan [extracellular] -> L-Tryptophan [cytosol]. tryptophan uptake, no gene assigned.
- Folate [extracellular] -> Folate [cytosol]. Folate Transport (Plasma Membrane), no gene assigned.
- L-Methionine [extracellular] -> L-Methionine [cytosol]. Trans-Rxnbwi-115362.Ce.Maizeexp.Met_Met, no gene assigned.
- Co2+ [extracellular] -> Co2+ [cytosol]. cobalt (Co+2) transport via diffusion (extracellular to periplasm), no gene assigned.
- L-Tyrosine [extracellular] -> L-Tyrosine [cytosol]. L-tyrosine transport via diffusion (extracellular to periplasm), no gene assigned.
- Ca2+ [extracellular] -> Ca2+ [cytosol]. calcium (Ca+2) transport via diffusion (extracellular to periplasm), no gene assigned.
- K+ [extracellular] -> K+ [cytosol]. Potassium uptake (EC 1.A.1.-.-), no gene assigned.
- Mg [extracellular] -> Mg [cytosol]. magnesium transport in/out via permease (no H+) (EC 1.A.35.-.-), no gene assigned.
- L-Cysteine [extracellular] -> L-Cysteine [cytosol]. L-cysteine transport via diffusion (extracellular to periplasm), no gene assigned.
- Pyridoxol [extracellular] -> Pyridoxol [cytosol]. Vitamin B6 Transport (Plasma Membrane), no gene assigned.
- L-Proline [extracellular] + L-Glutamate [extracellular] -> L-Glutamate [cytosol] + L-Proline [cytosol]. -, no gene assigned.
- Cytosine [extracellular] -> Cytosine [cytosol]. cytosine transport via diffusion (extracellular to periplasm), no gene assigned.
- Thyminose [extracellular] -> Thyminose [cytosol]. Trans-Rxnavi-26433.Ce.Brachyexp.2-Deoxyribose_2-Deoxyribose, no gene assigned.
- L-Threonine [extracellular] -> L-Threonine [cytosol]. L-threonine transport via diffusion (extracellular to periplasm), no gene assigned.
- Riboflavin [extracellular] -> Riboflavin [cytosol]. Riboflavin permease, no gene assigned.
- BIOT [extracellular] -> BIOT [cytosol]. TRANS-RXN0-240.cp, no gene assigned.
- Phosphate [extracellular] -> Phosphate [cytosol]. phosphate transport via diffusion (extracellular to periplasm), no gene assigned.
- L-Lysine [extracellular] -> L-Lysine [cytosol]. L-lysine transport via diffusion (extracellular to periplasm), no gene assigned.
- Nicotinamide [extracellular] -> Nicotinamide [cytosol]. Nicotinamide Transport, no gene assigned.
- Mn2+ [extracellular] -> Mn2+ [cytosol]. manganese transport in via permease (no H+), no gene assigned.
- L-Leucine [extracellular] -> L-Leucine [cytosol]. L-leucine transport via diffusion (extracellular to periplasm), no gene assigned.
- L-Arginine [extracellular] -> L-Arginine [cytosol]. L-arginine transport via diffusion (extracellular to periplasm), no gene assigned.
- L-Isoleucine [extracellular] -> L-Isoleucine [cytosol]. L-isoleucine transport via diffusion (extracellular to periplasm), no gene assigned.
- PAN [extracellular] + Na+ [extracellular] -> PAN [cytosol] + Na+ [cytosol]. Pantothenate sodium symporter (periplasm), no gene assigned.
- L-Alanine [extracellular] + Na+ [extracellular] -> L-Alanine [cytosol] + Na+ [cytosol]. Alanine-Sodium Symporter, no gene assigned.
- Glycine [extracellular] + Na+ [extracellular] -> Glycine [cytosol] + Na+ [cytosol]. glycine transport in via sodium symport (periplasm), no gene assigned.
- HYXN [extracellular] -> HYXN [cytosol]. Hypoxanthine transport via diffusion (extracellular to periplasm), no gene assigned.
- D-Glucose [extracellular] + Phosphoenolpyruvate [cytosol] -> Pyruvate [cytosol] + D-glucose-6-phosphate [cytosol]. D-Glucose Transport Via Pep:Pyr Pts, no gene assigned.
- L-Glutamine [extracellular] + Na+ [extracellular] -> L-Glutamine [cytosol] + Na+ [cytosol]. Na+ Glutamine symporter, no gene assigned.
- L-Phenylalanine [extracellular] -> L-Phenylalanine [cytosol]. L-phenylalanine transport via diffusion (extracellular to periplasm), no gene assigned.
- L-Aspartate [extracellular] + Na+ [extracellular] -> L-Aspartate [cytosol] + Na+ [cytosol]. Aspartate:Na+ symporter, no gene assigned.
- L-Histidine [extracellular] -> L-Histidine [cytosol]. L-histidine transport via diffusion (extracellular to periplasm), no gene assigned.
- L-Asparagine [extracellular] + Na+ [extracellular] -> L-Asparagine [cytosol] + Na+ [cytosol]. Asparagine/Na+ symporter, no gene assigned.
- L-Serine [extracellular] + Na+ [extracellular] -> L-Serine [cytosol] + Na+ [cytosol]. L-serine via sodium symport (periplasm), no gene assigned.